Folate metabolism in Homo sapiens
Subsystem of blankName (saracardoso/Metabolic_Models), a genome-scale metabolic model of Homo sapiens. It holds 62 reactions and 18 genes.

1. MAR03925, EC 1.5.1.34
   dihydrobiopterin + H+ + NADH <-> NAD+ + tetrahydrobiopterin  (cytosol)
   Genes: QDPR
   Evidence: PMID 7317032

2. MAR04654, EC 1.5.1.3
   folate + NADH <-> dihydrofolate + NAD+  (cytosol)
   Genes: DHFR2 or DHFR
   Evidence: PMID 15153070, 1631094, 6882460

3. MAR04332, EC 1.5.1.3
   dihydrofolate + H+ + NADH <-> NAD+ + THF  (cytosol)
   Genes: DHFR2 or DHFR
   Evidence: PMID 15153070, 1631094, 6882460

4. MAR03972
   formaldehyde + THF -> 5,10-methylene-THF + H2O  (cytosol) Closed in the default model.

5. MAR04442, EC 1.5.1.5
   5,10-methenyl-THF + NADPH <-> 5,10-methylene-THF + NADP+  (cytosol)
   Genes: MTHFD1
   Evidence: PMID 12937168, 14597174, 15033905, 16171773, 23838, 3053686, 8218174

6. MAR04446, EC 1.5.1.20
   5,10-methylene-THF + 2 H+ + NADPH -> 5-methyl-THF + NADP+  (cytosol)
   Genes: MTHFR
   Evidence: PMID 7920641

7. MAR04448, EC 1.5.1.20
   5,10-methylene-THF + 2 H+ + NADH -> 5-methyl-THF + NAD+  (cytosol)
   Genes: MTHFR
   Evidence: PMID 1119805, 2383427

8. MAR08144, EC 1.5.1.5
   5,10-methenyl-THF + NADH <-> 5,10-methylene-THF + NAD+  (cytosol)
   Genes: MTHFD1

9. MAR04333, EC 1.5.1.3
   dihydrofolate + H+ + NADPH <-> NADP+ + THF  (cytosol)
   Genes: DHFR2 or DHFR
   Evidence: PMID 15153070, 16171773, 1631094, 6882460, 962851

10. MAR04338, EC 3.5.4.9, 6.3.4.3
   ATP + formate + THF -> 10-formyl-THF + ADP + Pi  (cytosol)
   Genes: MTHFD1
   Evidence: PMID 12024029, 16171773, 3053686

11. MAR04336, EC 1.5.1.6
   10-formyl-THF + H2O + NADP+ -> CO2 + H+ + NADPH + THF  (cytosol)
   Genes: ALDH1L2 or ALDH1L1
   Evidence: PMID 10204077, 12065246, 2733692, 3196754 Closed in the default model.

12. MAR08108, EC 6.3.2.17
   4 ATP + 4 glutamate + THF -> 4 ADP + 4 H+ + pentaglutamyl-folate(THF) + 4 Pi  (cytosol)
   Genes: FPGS

13. MAR08109, EC 6.3.2.17
   ATP + glutamate + pentaglutamyl-folate(THF) -> ADP + H+ + hexaglutamyl-folate(THF) + Pi  (cytosol)
   Genes: FPGS

14. MAR08110, EC 6.3.2.17
   ATP + glutamate + hexaglutamyl-folate(THF) -> ADP + H+ + heptaglutamyl-folate(THF) + Pi  (cytosol)
   Genes: FPGS

15. MAR04503, EC 3.5.4.9
   10-formyl-THF + H+ <-> 5,10-methenyl-THF + H2O  (cytosol)
   Genes: MTHFD1
   Evidence: PMID 12937168, 16171773, 3053686

16. MAR03929, EC 4.3.1.4
   5,10-methenyl-THF + NH3 -> 5-formiminotetrahydrofolate + H+  (cytosol)
   Genes: FTCD
   Evidence: PMID 10673422, 10773664, 14697341, 15272307, 7050870 Closed in the default model.

17. MAR07908, EC 6.3.2.17
   10-formyl-THF + 4 ATP + 4 glutamate -> 10-formyl-THF-glu(5) + 4 ADP + 4 H+ + 4 Pi  (cytosol)
   Genes: FPGS

18. MAR07910, EC 6.3.2.17
   10-formyl-THF-glu(5) + ATP + glutamate -> 10-formyl-THF-glu(6) + ADP + H+ + Pi  (cytosol)
   Genes: FPGS

19. MAR07912, EC 6.3.2.17
   10-formyl-THF-glu(6) + ATP + glutamate -> 10-formyl-THF-glu(7) + ADP + H+ + Pi  (cytosol)
   Genes: FPGS

20. MAR04655, EC 1.5.1.3
   folate + NADPH <-> dihydrofolate + NADP+  (cytosol)
   Genes: DHFR2 or DHFR
   Evidence: PMID 15153070, 16171773, 1631094, 4396284, 6882460, 962851

21. MAR08105, EC 6.3.2.17
   4 ATP + dihydrofolate + 4 glutamate -> 4 ADP + 4 H+ + pentaglutamyl-folate(DHF) + 4 Pi  (cytosol)
   Genes: FPGS

22. MAR08106, EC 6.3.2.17
   ATP + glutamate + pentaglutamyl-folate(DHF) -> ADP + H+ + hexaglutamyl-folate(DHF) + Pi  (cytosol)
   Genes: FPGS

23. MAR08107, EC 6.3.2.17
   ATP + glutamate + hexaglutamyl-folate(DHF) -> ADP + H+ + heptaglutamyl-folate(DHF) + Pi  (cytosol)
   Genes: FPGS

24. MAR04656, EC 1.5.1.3
   folate + NADPH -> dihydrofolate + NADP+  (mitochondria)
   Genes: DHFR2 or DHFR
   Evidence: PMID 15153070, 16171773, 1631094, 4396284, 6882460, 962851

25. MAR04335, EC 1.5.1.3
   dihydrofolate + H+ + NADPH <-> NADP+ + THF  (mitochondria)
   Genes: DHFR2 or DHFR
   Evidence: PMID 15153070, 16171773, 1631094, 6882460, 962851

26. MAR03923, EC 1.8.1.4, 2.1.2.10
   glycine + NAD+ + THF -> 5,10-methylene-THF + CO2 + H+ + NADH + NH3  (mitochondria)
   Genes: DLD and GCSH and AMT and GLDC
   Evidence: PMID 7916605

27. MAR04444, EC 1.5.1.5
   5,10-methenyl-THF + NADPH <-> 5,10-methylene-THF + NADP+  (mitochondria)
   Genes: MTHFD2 or MTHFD1 or MTHFD1L
   Evidence: PMID 12937168, 14597174, 15033905, 16171773, 23838, 3053686, 8218174

28. MAR04340, EC 3.5.4.9, 6.3.4.3
   ATP + formate + THF -> 10-formyl-THF + ADP + Pi  (mitochondria)
   Genes: MTHFD2 or MTHFD1L or MTHFD2L
   Evidence: PMID 12024029, 16171773, 3053686 Closed in the default model.

29. MAR04505, EC 3.5.4.9
   10-formyl-THF + H+ <-> 5,10-methenyl-THF + H2O  (mitochondria)
   Genes: MTHFD2 or MTHFD1L or MTHFD2L
   Evidence: PMID 12937168, 16171773, 3053686

30. MAR04440, EC 1.5.1.15
   5,10-methenyl-THF + NADH -> 5,10-methylene-THF + NAD+  (mitochondria)
   Genes: MTHFD2 or MTHFD2L
   Evidence: PMID 12024029, 1392622, 16171773, 3258307, 8218174 Closed in the default model.

31. MAR04665, EC 2.1.2.10
   5,10-methenyl-THF + H2O -> 5-formyl-THF + H+  (mitochondria)
   Genes: DLD and GCSH and AMT and GLDC
   Evidence: PMID 7916605

32. MAR04666, EC 6.3.3.2
   5-formyl-THF + ATP -> 5,10-methenyl-THF + ADP + Pi  (mitochondria)
   Genes: MTHFS
   Evidence: PMID 12207015, 12764149, 8522195

33. MAR07909, EC 6.3.2.17
   10-formyl-THF + 4 ATP + 4 glutamate -> 10-formyl-THF-glu(5) + 4 ADP + 4 H+ + 4 Pi  (mitochondria)
   Genes: FPGS

34. MAR07911, EC 6.3.2.17
   10-formyl-THF-glu(5) + ATP + glutamate -> 10-formyl-THF-glu(6) + ADP + H+ + Pi  (mitochondria)
   Genes: FPGS

35. MAR07913, EC 6.3.2.17
   10-formyl-THF-glu(6) + ATP + glutamate -> 10-formyl-THF-glu(7) + ADP + H+ + Pi  (mitochondria)
   Genes: FPGS

36. MAR08115, EC 6.3.2.17
   4 ATP + 4 glutamate + THF -> 4 ADP + 4 H+ + pentaglutamyl-folate(THF) + 4 Pi  (mitochondria)
   Genes: FPGS

37. MAR08116, EC 6.3.2.17
   ATP + glutamate + pentaglutamyl-folate(THF) -> ADP + H+ + hexaglutamyl-folate(THF) + Pi  (mitochondria)
   Genes: FPGS

38. MAR08117, EC 6.3.2.17
   ATP + glutamate + hexaglutamyl-folate(THF) -> ADP + H+ + heptaglutamyl-folate(THF) + Pi  (mitochondria)
   Genes: FPGS

39. MAR08112, EC 6.3.2.17
   4 ATP + dihydrofolate + 4 glutamate -> 4 ADP + 4 H+ + pentaglutamyl-folate(DHF) + 4 Pi  (mitochondria)
   Genes: FPGS

40. MAR08113, EC 6.3.2.17
   ATP + glutamate + pentaglutamyl-folate(DHF) -> ADP + H+ + hexaglutamyl-folate(DHF) + Pi  (mitochondria)
   Genes: FPGS

41. MAR08114, EC 6.3.2.17
   ATP + glutamate + hexaglutamyl-folate(DHF) -> ADP + H+ + heptaglutamyl-folate(DHF) + Pi  (mitochondria)
   Genes: FPGS

42. MAR09726, EC 2.1.2.5
   5-formyl-THF + glutamate -> H+ + THF + N-formyl-L-glutamate  (cytosol)
   Genes: FTCD Closed in the default model.

43. MAR07922, EC 3.4.19.9
   10-formyl-THF-glu(7) + H2O -> 10-formyl-THF-glu(6) + glutamate  (extracellular)
   Genes: GGH Closed in the default model.

44. MAR07921, EC 3.4.19.9
   10-formyl-THF-glu(6) + H2O -> 10-formyl-THF-glu(5) + glutamate  (extracellular)
   Genes: GGH Closed in the default model.

45. MAR07920, EC 3.4.19.9
   10-formyl-THF-glu(5) + 4 H2O -> 10-formyl-THF + 4 glutamate  (extracellular)
   Genes: GGH Closed in the default model.

46. MAR07925, EC 3.4.19.9
   10-formyl-THF-glu(7) + H2O -> 10-formyl-THF-glu(6) + glutamate  (lysosome)
   Genes: GGH

47. MAR07919, EC 3.4.19.9
   10-formyl-THF-glu(6) + H2O -> 10-formyl-THF-glu(5) + glutamate  (lysosome)
   Genes: GGH

48. MAR07916, EC 3.4.19.9
   10-formyl-THF-glu(5) + 4 H2O -> 10-formyl-THF + 4 glutamate  (lysosome)
   Genes: GGH

49. MAR08139, EC 3.4.19.9
   H2O + heptaglutamyl-folate(DHF) -> glutamate + hexaglutamyl-folate(DHF)  (extracellular)
   Genes: GGH

50. MAR08135, EC 3.4.19.9
   H2O + hexaglutamyl-folate(DHF) -> glutamate + pentaglutamyl-folate(DHF)  (extracellular)
   Genes: GGH Closed in the default model.

51. MAR08129, EC 3.4.19.9
   4 H2O + pentaglutamyl-folate(DHF) -> dihydrofolate + 4 glutamate  (extracellular)
   Genes: GGH

52. MAR08140, EC 3.4.19.9
   H2O + heptaglutamyl-folate(DHF) -> glutamate + hexaglutamyl-folate(DHF)  (lysosome)
   Genes: GGH

53. MAR08136, EC 3.4.19.9
   H2O + hexaglutamyl-folate(DHF) -> glutamate + pentaglutamyl-folate(DHF)  (lysosome)
   Genes: GGH

54. MAR08130, EC 3.4.19.9
   4 H2O + pentaglutamyl-folate(DHF) -> dihydrofolate + 4 glutamate  (lysosome)
   Genes: GGH

55. MAR08141, EC 3.4.19.9
   H2O + heptaglutamyl-folate(THF) -> glutamate + hexaglutamyl-folate(THF)  (extracellular)
   Genes: GGH Closed in the default model.

56. MAR08137, EC 3.4.19.9
   H2O + hexaglutamyl-folate(THF) -> glutamate + pentaglutamyl-folate(THF)  (extracellular)
   Genes: GGH Closed in the default model.

57. MAR08132, EC 3.4.19.9
   4 H2O + pentaglutamyl-folate(THF) -> 4 glutamate + THF  (extracellular)
   Genes: GGH Closed in the default model.

58. MAR08142, EC 3.4.19.9
   H2O + heptaglutamyl-folate(THF) -> glutamate + hexaglutamyl-folate(THF)  (lysosome)
   Genes: GGH

59. MAR08138, EC 3.4.19.9
   H2O + hexaglutamyl-folate(THF) -> glutamate + pentaglutamyl-folate(THF)  (lysosome)
   Genes: GGH

60. MAR08133, EC 3.4.19.9
   4 H2O + pentaglutamyl-folate(THF) -> 4 glutamate + THF  (lysosome)
   Genes: GGH

61. MAR08143, EC 6.3.3.2
   5-formyl-THF + ATP -> 5,10-methenyl-THF + ADP + Pi  (cytosol)
   Genes: MTHFS

62. MAR08758, EC 1.5.1.6
   formate + NAD+ -> CO2 + NADH  (cytosol)
   Genes: ALDH1L2 or ALDH1L1 Closed in the default model.